# Degradation of aromatic compounds - Martelella endophytica
KEGG pathway mey01220
Organism: Martelella endophytica (Prokaryotes > Bacteria > Alphaproteobacteria > Martelella)
Derived from the reference map by orthology, which does not show that the pathway is active here.
Class: Pathway map

[Reactions]
  2-Hydroxymuconate <=> gamma-Oxalocrotonate (R03966, EC 5.3.2.6). Catalysed by 4-oxalocrotonate tautomerase: TM49_12175, TM49_21925.
  Acetaldehyde => Acetyl-CoA. Acetaldehyde + CoA + NAD+ <=> Acetyl-CoA + NADH + H+ (R00228, EC 1.2.1.10). Catalysed by acetaldehyde dehydrogenase / alcohol dehydrogenase: TM49_20585.
  2-Hydroxy-5-methyl-cis,cis-muconate <=> 2-Oxo-5-methyl-cis-muconate (R05389, EC 5.3.2.6). Catalysed by 4-oxalocrotonate tautomerase: TM49_12175, TM49_21925.
  trans-Cinnamate => cis-3-(3-Carboxyethenyl)-3,5-cyclohexadiene-1,2-diol. trans-Cinnamate + Oxygen + NADH + H+ <=> cis-3-(3-Carboxyethenyl)-3,5-cyclohexadiene-1,2-diol + NAD+ (R06783, EC 1.14.12.19). Catalysed by 3-phenylpropionate/trans-cinnamate dioxygenase ferredoxin reductase component: TM49_01060.
  p-Tolualdehyde => Toluate. p-Tolualdehyde + NADP+ + H2O <=> Toluate + NADPH + H+ (R05289, EC 1.2.1.28). Catalysed by benzaldehyde dehydrogenase (NAD): TM49_13920.
  2-Methylbenzaldehyde => o-Toluate. 2-Methylbenzaldehyde + NADP+ + H2O <=> o-Toluate + NADPH + H+ (R05663, EC 1.2.1.28). Catalysed by benzaldehyde dehydrogenase (NAD): TM49_13920.
  3-Methylbenzaldehyde => m-Methylbenzoate. 3-Methylbenzaldehyde + NADP+ + H2O <=> m-Methylbenzoate + NADPH + H+ (R05664, EC 1.2.1.28). Catalysed by benzaldehyde dehydrogenase (NAD): TM49_13920.
  Benzaldehyde => Benzoate. Benzaldehyde + NAD+ + H2O <=> Benzoate + NADH + H+ (R01419, EC 1.2.1.28). Catalysed by benzaldehyde dehydrogenase (NAD): TM49_13920.
  3-Carboxy-cis,cis-muconate => 2-Carboxy-2,5-dihydro-5-oxofuran-2-acetate. 2-Carboxy-2,5-dihydro-5-oxofuran-2-acetate <=> 3-Carboxy-cis,cis-muconate (R03307, EC 5.5.1.2). Catalysed by 3-carboxy-cis,cis-muconate cycloisomerase: TM49_08945.
  2-Carboxy-2,5-dihydro-5-oxofuran-2-acetate => 2-Oxo-2,3-dihydrofuran-5-acetate. 2-Carboxy-2,5-dihydro-5-oxofuran-2-acetate <=> 2-Oxo-2,3-dihydrofuran-5-acetate + CO2 (R03470, EC 4.1.1.44). Catalysed by 4-carboxymuconolactone decarboxylase: TM49_03550, TM49_03745, TM49_16510.
  3-Hydroxybenzaldehyde => 3-Hydroxybenzoate. 3-Hydroxybenzaldehyde + NAD+ + H2O <=> 3-Hydroxybenzoate + NADH + H+ (R07667, EC 1.2.1.28). Catalysed by benzaldehyde dehydrogenase (NAD): TM49_13920.
  Phenol => 4-Hydroxybenzoate. 4-Hydroxybenzoate <=> Phenol + CO2 (R01238, EC 4.1.1.61). Catalysed by flavin prenyltransferase: TM49_06885.
  epsilon-Caprolactone => 6-Hydroxyhexanoic acid. epsilon-Caprolactone + H2O <=> 6-Hydroxyhexanoic acid (R03751, EC 3.1.1.17). Catalysed by gluconolactonase: TM49_22120.
  Phenylpropanoate => cis-3-(Carboxy-ethyl)-3,5-cyclo-hexadiene-1,2-diol. Phenylpropanoate + Oxygen + NADH + H+ <=> cis-3-(Carboxy-ethyl)-3,5-cyclo-hexadiene-1,2-diol + NAD+ (R06782, EC 1.14.12.19). Catalysed by 3-phenylpropionate/trans-cinnamate dioxygenase ferredoxin reductase component: TM49_01060.
  1-Hydroxymethylnaphthalene => 1-Naphthaldehyde. 1-Hydroxymethylnaphthalene + NAD+ <=> 1-Naphthaldehyde + NADH + H+ (R06917, EC 1.1.1.1). Catalysed by S-(hydroxymethyl)glutathione dehydrogenase / alcohol dehydrogenase: TM49_17000; acetaldehyde dehydrogenase / alcohol dehydrogenase: TM49_20585; alcohol dehydrogenase, propanol-preferring: TM49_07250.
  (2-Naphthyl)methanol => 2-Naphthaldehyde. (2-Naphthyl)methanol + NAD+ <=> 2-Naphthaldehyde + NADH + H+ (R06927, EC 1.1.1.1). Catalysed by S-(hydroxymethyl)glutathione dehydrogenase / alcohol dehydrogenase: TM49_17000; acetaldehyde dehydrogenase / alcohol dehydrogenase: TM49_20585; alcohol dehydrogenase, propanol-preferring: TM49_07250.
